One subsystem of Path2Models BMID000000140738, a genome-scale metabolic model of Yersinia pestis A1122: 8 reactions and 7 genes.
The model assigns no subsystems; reactions are grouped by the KEGG pathway of their KEGG reaction, so a group may be only a fragment of its pathway. Arrows are two-way because the pipeline did not curate directions.

reaction | equation | compartment | EC | gene rule | PMID
S-adenosylmethioninamine:spermidine 3-aminopropyltransferase | H(+) + 5'-S-methyl-5'-thioadenosine + spermine(4+) ⇌ spermidine(3+) + S-adenosylmethioninaminium | intracellular | 2.5.1.16, 2.5.1.22 | A1122_08850 | -
3-Hydroxypropionyl-CoA hydro-lyase | H2O + acryloyl-CoA(4-) ⇌ 3-hydroxypropanoyl-CoA(4-) | intracellular | 4.2.1.116, 4.2.1.17 | A1122_07015 or A1122_12310 | -
(R)-Pantoate:beta-alanine ligase (AMP-forming) | H(+) + diphosphate(3-) + AMP + (R)-pantothenate ⇌ beta-alanine zwitterion + ATP + (R)-pantoate | intracellular | 6.3.2.1 | A1122_08905 | -
beta-alanine:2-oxoglutarate aminotransferase | 3-oxopropanoate + L-glutamate ⇌ beta-alanine zwitterion + 2-oxoglutarate | intracellular | 2.6.1.19, 2.6.1.55 | A1122_11505 | -
L-aspartate 1-carboxy-lyase (beta-alanine-forming) | H(+) + L-aspartate(1-) ⇌ CO(2) + beta-alanine zwitterion | intracellular | 4.1.1.11, 4.1.1.15 | A1122_08890 | -
L-Alanine:3-oxopropanoate aminotransferase | 3-oxopropanoate + L-alanine zwitterion ⇌ beta-alanine zwitterion + pyruvate | intracellular | 2.6.1.18 | A1122_11505 | -
3-Oxopropanoate:NAD+ oxidoreductase (decarboxylating, CoA-acetylating) | CoA + 3-oxopropanoate + NAD(+) ⇌ NADH(2-) + CO(2) + acetyl-CoA(4-) | intracellular | 1.2.1.-, 1.2.1.18, 1.2.1.27 | A1122_13230 | -
3-Oxopropanoate:NADP+ oxidoreductase (decarboxylating, CoA-acetylating) | CO(2) + acetyl-CoA(4-) + NADPH ⇌ CoA + 3-oxopropanoate + NADP(+) | intracellular | 1.2.1.-, 1.2.1.18 | A1122_13230 | -

Subsystem: beta-Alanine metabolism